Biotin metabolism in Helicobacter pylori GAM244Ai
Subsystem of AGORA2 Helicobacter pylori GAM244Ai, a genome-scale metabolic model of Helicobacter pylori GAM244Ai, version 2.01. It holds 8 reactions and 7 genes.
Reactions are grouped by the subsystem they have in other AGORA2 strains.

- L-alanine + H+ + Pimeloyl-CoA <=> 8-Amino-7-oxononanoate + CO2 + CoA in the cytoplasm. 8-amino-7-oxononanoate synthase (EC 2.3.1.47), no gene assigned. MetaNetX MNXR733.
- 8-Amino-7-oxononanoate + S-Adenosyl-L-methionine <=> S-Adenosyl-4-methylthio-2-oxobutanoate + 7,8-Diaminononanoate in the cytoplasm. adenosylmethionine-8-amino-7-oxononanoate transaminase (EC 2.6.1.62), encoded by 1159035.3.1009.peg. MetaNetX MNXR700.
- ATP + CO2 + 7,8-Diaminononanoate => ADP + Dethiobiotin + 3 H+ + phosphate in the cytoplasm. dethiobiotin synthase (EC 6.3.3.3), encoded by 1159035.3.1020.peg. MetaNetX MNXR1455.
- S-Adenosyl-L-methionine + Dethiobiotin + Sulfur => Biotin + 5-Deoxyadenosine + H+ + L-methionine in the cytoplasm. Biotin synthase (EC 2.8.1.6), encoded by 1159035.3.751.peg. MetaNetX MNXR81823.
- d-biotin d-sulfoxide + H+ + NADH => Biotin + H2O + NAD+ in the cytoplasm. Biotin sulfoxide reductase (EC 1.-.-.-), encoded by HMPREF1407_RS00140. MetaNetX MNXR26767.
- d-biotin d-sulfoxide + H+ + NADPH => Biotin + H2O + NADP+ in the cytoplasm. Biotin sulfoxide reductase (EC 1.-.-.-), encoded by HMPREF1407_RS00140. MetaNetX MNXR26768.
- Holocarboxylase (biotin covalent bound to Lys residue of apoC) + ATP + Bicarbonate => ADP + Carboxybiotin-carboxyl-carrier protein + H+ + phosphate in the cytoplasm. biotin-carboxyl-carrier-protein:carbon-dioxide ligase (ADP-forming), encoded by unknown gene and HMPREF1407_RS07735 and HMPREF1407_RS07740 and unknown gene.
- S-Adenosyl-L-methionine + Malonyl-CoA => S-Adenosyl-L-homocysteine + Malonyl-CoA methyl ester in the cytoplasm. Malonyl-CoA methyltransferase BioC (EC 2.1.1.197), encoded by 1159035.3.1288_2.peg.

Genes: 1159035.3.1009.peg, HMPREF1407_RS00140, HMPREF1407_RS07735, HMPREF1407_RS07740, 1159035.3.751.peg, 1159035.3.1020.peg, 1159035.3.1288_2.peg